KBase model GCF_000021725.1: Inorganic Ion Transport and Metabolism
Organism: Nautilia profundicola AmH
7 reactions and 10 genes.
The model file names no subsystems; reactions are grouped by the subsystem or pathway that their identifiers have in BiGG, VMH, KEGG or MetaCyc, so a group may be only a fragment of its pathway.

1. Cadmium-translocating P-type ATPase (rxn05516_c0), EC 3.6.3.3, 3.6.3.46, 3.A.3.-.-
   H2O [cytosol] + ATP [cytosol] + Cd2+ [cytosol] -> ADP [cytosol] + Phosphate [cytosol] + H+ [cytosol] + Cd2+ [extracellular space]
   Genes: NAMH_RS03805

2. iron (II) transport via ABC system (rxn05555_c0)
   H2O [cytosol] + ATP [cytosol] + Fe2+ [extracellular space] -> ADP [cytosol] + Phosphate [cytosol] + H+ [cytosol] + Fe2+ [cytosol]
   Genes: NAMH_RS01990

3. phosphate-transporting ATPase (rxn05145_c0), EC 3.6.3.27, 3.A.1.7.-, 7.3.2.1
   H2O [cytosol] + ATP [cytosol] + Phosphate [extracellular space] <-> ADP [cytosol] + 2 Phosphate [cytosol] + H+ [cytosol]
   Genes: NAMH_RS01525 and NAMH_RS01535 and NAMH_RS01540 and NAMH_RS01530

4. zinc transport via ABC system (rxn05150_c0), EC 3.A.1.15.-, 7.2.2.s
   H2O [cytosol] + ATP [cytosol] + Zn2+ [extracellular space] -> ADP [cytosol] + Phosphate [cytosol] + Zn2+ [cytosol] + H+ [cytosol]
   Genes: NAMH_RS04615 and NAMH_RS08710 and NAMH_RS08720 and NAMH_RS08715

5. ATP phosphohydrolase (ferric-ion-transporting) (rxn05195_c0), EC 3.6.3.30, 7.2.2.e
   H2O [cytosol] + ATP [cytosol] + fe3 [extracellular space] -> ADP [cytosol] + Phosphate [cytosol] + H+ [cytosol] + fe3 [cytosol]

6. Mercury (Hg+2) ABC transporter (rxn10343_c0)
   H2O [cytosol] + ATP [cytosol] + Hg2+ [cytosol] -> ADP [cytosol] + Phosphate [cytosol] + H+ [cytosol] + Hg2+ [extracellular space]
   Genes: NAMH_RS03805

7. Hydrogen sulfide oxidation (rxn08688_c0)
   Sulfate + H+ -> 2 O2 + H2S  (cytosol)

Genes: NAMH_RS03805, NAMH_RS01990, NAMH_RS01525, NAMH_RS01535, NAMH_RS01540, NAMH_RS01530, NAMH_RS04615, NAMH_RS08710, NAMH_RS08720, NAMH_RS08715